One subsystem of FP (Clem-Jos/pairwise_tool_comp), a genome-scale metabolic model of an organism or community that the file does not name: 163 reactions and 136 genes (part 1 of 2).

reaction | equation | compartment | EC | gene rule | PMID
3-Methyl-2-oxopentanoate export | (S)-3-Methyl-2-oxopentanoate [cytoplasm] -> (S)-3-Methyl-2-oxopentanoate [extracellular] | several | - | - | -
4-aminobenzoic acid transport via proton symport reversible | H+ [extracellular] + 4-Aminobenzoate [extracellular] <-> H+ [cytoplasm] + 4-Aminobenzoate [cytoplasm] | several | - | - | -
N-acetyl-L-aspartate export | N-Acyl-L-aspartate [cytoplasm] -> N-Acyl-L-aspartate [extracellular] | several | - | - | -
N-Acetyl-D-glucosamine transport via PEP:Pyr PTS | N-Acetyl-D-glucosamine [extracellular] + Phosphoenolpyruvate [cytoplasm] -> N-Acetyl-D-glucosamine 6-phosphate [cytoplasm] + pyruvate [cytoplasm] | several | - | COBRAProtein21 and COBRAProtein22 and COBRAProtein23 and COBRAProtein24 and COBRAProtein25 | -
N-acetylglutamate export | N-Acetyl-L-glutamate [cytoplasm] -> N-Acetyl-L-glutamate [extracellular] | several | - | - | -
N-acetylneuraminic acid uptake via ABC transporter | H2O [cytoplasm] + ATP(4-) [cytoplasm] + N-Acetylneuraminate [extracellular] -> H+ [cytoplasm] + phosphate [cytoplasm] + ADP [cytoplasm] + N-Acetylneuraminate [cytoplasm] | several | - | COBRAProtein30 | -
acetate transporter | Acetate [extracellular] <-> Acetate [cytoplasm] | several | - | - | -
adenine reversible transport, cytosol | Adenine [extracellular] <-> Adenine [cytoplasm] | several | - | - | -
Adenosylcobalamin transport via ABC system | H2O [cytoplasm] + ATP(4-) [cytoplasm] + Adenosylcobalamin [extracellular] -> H+ [cytoplasm] + phosphate [cytoplasm] + ADP [cytoplasm] + Adenosylcobalamin [cytoplasm] | several | - | COBRAProtein46 and COBRAProtein47 and COBRAProtein48 and COBRAProtein49 | -
D-alanyl-D-alanine (DalaDala) transport via ABC system | H2O [cytoplasm] + ATP(4-) [cytoplasm] + D-Alanyl-D-alanine [extracellular] -> H+ [cytoplasm] + phosphate [cytoplasm] + ADP [cytoplasm] + D-Alanyl-D-alanine [cytoplasm] | several | - | (COBRAProtein73 and COBRAProtein74 and COBRAProtein75 and COBRAProtein76) or (COBRAProtein77 and COBRAProtein78 and COBRAProtein79 and COBRAProtein80) or (COBRAProtein81 and COBRAProtein82 and COBRAProtein83 and COBRAProtein84) or (COBRAProtein85 and COBRAProtein86 and COBRAProtein87 and COBRAProtein88 and COBRAProtein89) or COBRAProtein90 or COBRAProtein91 | -
L-alanyl-L-aspartate transport via ABC system | H2O [cytoplasm] + ATP(4-) [cytoplasm] + L-alanyl-L-aspartate [extracellular] -> H+ [cytoplasm] + phosphate [cytoplasm] + ADP [cytoplasm] + L-alanyl-L-aspartate [cytoplasm] | several | - | (COBRAProtein73 and COBRAProtein74 and COBRAProtein75 and COBRAProtein76) or (COBRAProtein77 and COBRAProtein78 and COBRAProtein79 and COBRAProtein80) or (COBRAProtein81 and COBRAProtein82 and COBRAProtein83 and COBRAProtein84) or (COBRAProtein85 and COBRAProtein86 and COBRAProtein87 and COBRAProtein88 and COBRAProtein89) or COBRAProtein90 or COBRAProtein91 | -
L-alanyl-L-glutamine transport via ABC system | H2O [cytoplasm] + ATP(4-) [cytoplasm] + L-alanyl-L-glutamine [extracellular] -> H+ [cytoplasm] + phosphate [cytoplasm] + ADP [cytoplasm] + L-alanyl-L-glutamine [cytoplasm] | several | - | (COBRAProtein73 and COBRAProtein74 and COBRAProtein75 and COBRAProtein76) or (COBRAProtein77 and COBRAProtein78 and COBRAProtein79 and COBRAProtein80) or (COBRAProtein81 and COBRAProtein82 and COBRAProtein83 and COBRAProtein84) or (COBRAProtein85 and COBRAProtein86 and COBRAProtein87 and COBRAProtein88 and COBRAProtein89) or COBRAProtein90 or COBRAProtein91 | -
L-alanyl-L-glutamate transport via ABC system | H2O [cytoplasm] + ATP(4-) [cytoplasm] + L-alanyl-L-glutamate [extracellular] -> H+ [cytoplasm] + phosphate [cytoplasm] + ADP [cytoplasm] + L-alanyl-L-glutamate [cytoplasm] | several | - | (COBRAProtein73 and COBRAProtein74 and COBRAProtein75 and COBRAProtein76) or (COBRAProtein77 and COBRAProtein78 and COBRAProtein79 and COBRAProtein80) or (COBRAProtein81 and COBRAProtein82 and COBRAProtein83 and COBRAProtein84) or (COBRAProtein85 and COBRAProtein86 and COBRAProtein87 and COBRAProtein88 and COBRAProtein89) or COBRAProtein90 or COBRAProtein91 | -
L-alanylglycine transport via ABC system | H2O [cytoplasm] + ATP(4-) [cytoplasm] + L-alanylglycine [extracellular] -> H+ [cytoplasm] + phosphate [cytoplasm] + ADP [cytoplasm] + L-alanylglycine [cytoplasm] | several | - | (COBRAProtein73 and COBRAProtein74 and COBRAProtein75 and COBRAProtein76) or (COBRAProtein77 and COBRAProtein78 and COBRAProtein79 and COBRAProtein80) or (COBRAProtein81 and COBRAProtein82 and COBRAProtein83 and COBRAProtein84) or (COBRAProtein85 and COBRAProtein86 and COBRAProtein87 and COBRAProtein88 and COBRAProtein89) or COBRAProtein90 or COBRAProtein91 | -
L-alanyl-L-histidine transport via ABC system | H2O [cytoplasm] + ATP(4-) [cytoplasm] + L-alanyl-L-histidine [extracellular] -> H+ [cytoplasm] + phosphate [cytoplasm] + ADP [cytoplasm] + L-alanyl-L-histidine [cytoplasm] | several | - | (COBRAProtein73 and COBRAProtein74 and COBRAProtein75 and COBRAProtein76) or (COBRAProtein77 and COBRAProtein78 and COBRAProtein79 and COBRAProtein80) or (COBRAProtein81 and COBRAProtein82 and COBRAProtein83 and COBRAProtein84) or (COBRAProtein85 and COBRAProtein86 and COBRAProtein87 and COBRAProtein88 and COBRAProtein89) or COBRAProtein90 or COBRAProtein91 | -
L-alanyl-L-leucine transport via ABC system | H2O [cytoplasm] + ATP(4-) [cytoplasm] + L-alanyl-L-leucine [extracellular] -> H+ [cytoplasm] + phosphate [cytoplasm] + ADP [cytoplasm] + L-alanyl-L-leucine [cytoplasm] | several | - | (COBRAProtein73 and COBRAProtein74 and COBRAProtein75 and COBRAProtein76) or (COBRAProtein77 and COBRAProtein78 and COBRAProtein79 and COBRAProtein80) or (COBRAProtein81 and COBRAProtein82 and COBRAProtein83 and COBRAProtein84) or (COBRAProtein85 and COBRAProtein86 and COBRAProtein87 and COBRAProtein88 and COBRAProtein89) or COBRAProtein90 or COBRAProtein91 | -
L-alanyl-L-threonine transport via ABC system | H2O [cytoplasm] + ATP(4-) [cytoplasm] + L-alanyl-L-threonine [extracellular] -> H+ [cytoplasm] + phosphate [cytoplasm] + ADP [cytoplasm] + L-alanyl-L-threonine [cytoplasm] | several | - | (COBRAProtein73 and COBRAProtein74 and COBRAProtein75 and COBRAProtein76) or (COBRAProtein77 and COBRAProtein78 and COBRAProtein79 and COBRAProtein80) or (COBRAProtein81 and COBRAProtein82 and COBRAProtein83 and COBRAProtein84) or (COBRAProtein85 and COBRAProtein86 and COBRAProtein87 and COBRAProtein88 and COBRAProtein89) or COBRAProtein90 or COBRAProtein91 | -
L-arabinose transport via ABC system | H2O [cytoplasm] + ATP(4-) [cytoplasm] + L-Arabinose [extracellular] -> H+ [cytoplasm] + phosphate [cytoplasm] + ADP [cytoplasm] + L-Arabinose [cytoplasm] | several | 3.6.3.17 | COBRAProtein106 or (COBRAProtein107 and COBRAProtein108 and COBRAProtein109) | -
L-arganine reversible transport via proton symport | H+ [extracellular] + L-Arginine [extracellular] <-> H+ [cytoplasm] + L-Arginine [cytoplasm] | several | - | COBRAProtein114 | -
L-asparagine reversible transport via proton symport | H+ [extracellular] + L-Asparagine [extracellular] <-> H+ [cytoplasm] + L-Asparagine [cytoplasm] | several | - | - | -
arsenite transport via diffusion | arsenite [extracellular] <-> arsenite [cytoplasm] | several | - | COBRAProtein120 | -
Arsenate transport via permease | arsenate [extracellular] <-> arsenate [cytoplasm] | several | - | COBRAProtein120 | -
L-aspartate reversible transport via proton symport | H+ [extracellular] + L-Aspartate [extracellular] <-> H+ [cytoplasm] + L-Aspartate [cytoplasm] | several | - | - | -
Biotin transport via ABC system | H2O [cytoplasm] + ATP(4-) [cytoplasm] + Biotin [extracellular] -> H+ [cytoplasm] + phosphate [cytoplasm] + ADP [cytoplasm] + Biotin [cytoplasm] | several | - | COBRAProtein146 and COBRAProtein147 and COBRAProtein148 and COBRAProtein149 | -
butanesulfonate transport via ABC system | H2O [cytoplasm] + ATP(4-) [cytoplasm] + butanesulfonate [extracellular] -> H+ [cytoplasm] + phosphate [cytoplasm] + ADP [cytoplasm] + butanesulfonate [cytoplasm] | several | - | COBRAProtein150 and COBRAProtein151 | -
Butyrate transport via diffusion (reversible) | Butyrate (n-C4:0) [extracellular] <-> Butyrate (n-C4:0) [cytoplasm] | several | - | - | -
calcium transport via ABC system | H2O [cytoplasm] + ATP(4-) [cytoplasm] + Calcium [extracellular] -> H+ [cytoplasm] + phosphate [cytoplasm] + ADP [cytoplasm] + Calcium [cytoplasm] | several | 3.6.3, 3.6.3.8 | - | -
Na+/Ca2+-K+ exchange | 4 Sodium [cytoplasm] + Calcium [extracellular] + potassium [extracellular] <-> 4 Sodium [extracellular] + potassium [cytoplasm] + Calcium [cytoplasm] | several | - | COBRAProtein435 | -
potassium proton antiporter | H+ [extracellular] + potassium [cytoplasm] <-> H+ [cytoplasm] + potassium [extracellular] | several | - | (COBRAProtein373 and COBRAProtein374) or COBRAProtein375 or (COBRAProtein376 and COBRAProtein377) or (COBRAProtein378 and COBRAProtein379) | -
Cob(1)alamin transport via ABC system | H2O [cytoplasm] + ATP(4-) [cytoplasm] + Cob(I)alamin [extracellular] -> H+ [cytoplasm] + phosphate [cytoplasm] + ADP [cytoplasm] + Cob(I)alamin [cytoplasm] | several | 3.6.3.33 | COBRAProtein46 and COBRAProtein47 and COBRAProtein48 and COBRAProtein49 | -
Cob(II)alamin transport via ABC system | H2O [cytoplasm] + ATP(4-) [cytoplasm] + Cob(II)alamin [extracellular] -> H+ [cytoplasm] + phosphate [cytoplasm] + ADP [cytoplasm] + Cob(II)alamin [cytoplasm] | several | - | COBRAProtein46 and COBRAProtein47 and COBRAProtein48 and COBRAProtein49 | -
cadmium transport out via ABC system | H2O [cytoplasm] + ATP(4-) [cytoplasm] + Cadmium [cytoplasm] -> H+ [cytoplasm] + phosphate [cytoplasm] + ADP [cytoplasm] + Cadmium [extracellular] | several | 3.6.3.3, 3.6.3.46 | COBRAProtein156 or (COBRAProtein157 and COBRAProtein158) or COBRAProtein159 or COBRAProtein157 | -
Cellobiose transport via ATP transporter | H2O [cytoplasm] + ATP(4-) [cytoplasm] + cellobiose [extracellular] -> H+ [cytoplasm] + phosphate [cytoplasm] + ADP [cytoplasm] + cellobiose [cytoplasm] | several | - | - | -
L-cysteinylglycine transport via ABC system | H2O [cytoplasm] + ATP(4-) [cytoplasm] + Cys-Gly [extracellular] -> H+ [cytoplasm] + phosphate [cytoplasm] + ADP [cytoplasm] + Cys-Gly [cytoplasm] | several | - | (COBRAProtein73 and COBRAProtein74 and COBRAProtein75 and COBRAProtein76) or (COBRAProtein77 and COBRAProtein78 and COBRAProtein79 and COBRAProtein80) or (COBRAProtein81 and COBRAProtein82 and COBRAProtein83 and COBRAProtein84) or (COBRAProtein85 and COBRAProtein86 and COBRAProtein87 and COBRAProtein88 and COBRAProtein89) or COBRAProtein90 or COBRAProtein91 | -
citrate reversible transport via symport | H+ [extracellular] + Citrate [extracellular] <-> H+ [cytoplasm] + Citrate [cytoplasm] | several | - | COBRAProtein164 | -
CO2 transporter via diffusion | CO2 [extracellular] <-> CO2 [cytoplasm] | several | - | - | -
Capsular polysaccharide export (F. prausnitzii, putative) | H2O [cytoplasm] + ATP(4-) [cytoplasm] + Capsular polysaccharide (F. prausnitzii, putative) [cytoplasm] -> H+ [cytoplasm] + phosphate [cytoplasm] + ADP [cytoplasm] + Capsular polysaccharide (F. prausnitzii, putative) [extracellular] | several | - | COBRAProtein184 | -
L-cysteine reversible transport via proton symport | H+ [extracellular] + L-Cysteine [extracellular] <-> H+ [cytoplasm] + L-Cysteine [cytoplasm] | several | - | - | -
chlorideion transport out via diffusion | Chloride [extracellular] <-> Chloride [cytoplasm] | several | - | COBRAProtein196 | -
Cobalt transport via ABC system | H2O [cytoplasm] + ATP(4-) [cytoplasm] + Co2+ [extracellular] -> H+ [cytoplasm] + phosphate [cytoplasm] + ADP [cytoplasm] + Co2+ [cytoplasm] | several | - | - | -
(S)-Dihydrooroate export | (S)-Dihydroorotate [cytoplasm] -> (S)-Dihydroorotate [extracellular] | several | - | - | -
D-lactate transport via proton symport | H+ [extracellular] + D-Lactate [extracellular] <-> H+ [cytoplasm] + D-Lactate [cytoplasm] | several | - | - | -
ethanesulfonate transport via ABC system | H2O [cytoplasm] + ATP(4-) [cytoplasm] + ethanesulfonate [extracellular] -> H+ [cytoplasm] + phosphate [cytoplasm] + ADP [cytoplasm] + ethanesulfonate [cytoplasm] | several | - | COBRAProtein150 and COBRAProtein151 | -
iron (II) transport via ABC system | H2O [cytoplasm] + ATP(4-) [cytoplasm] + Fe2+ [extracellular] -> H+ [cytoplasm] + phosphate [cytoplasm] + ADP [cytoplasm] + Fe2+ [cytoplasm] | several | - | COBRAProtein252 or COBRAProtein253 or COBRAProtein254 | -
iron transport from ferric-dicitrate via ABC system | H2O [cytoplasm] + ATP(4-) [cytoplasm] + Fe(III)dicitrate [extracellular] -> H+ [cytoplasm] + phosphate [cytoplasm] + ADP [cytoplasm] + 2 Citrate [cytoplasm] + Fe3+ [cytoplasm] | several | - | COBRAProtein46 | -
iron (III) transport via ABC system | H2O [cytoplasm] + ATP(4-) [cytoplasm] + Fe3+ [extracellular] -> H+ [cytoplasm] + phosphate [cytoplasm] + ADP [cytoplasm] + Fe3+ [cytoplasm] | several | 3.6.3.30 | COBRAProtein46 | -
iron (III) dicitrate transport via ABC system | H2O [cytoplasm] + ATP(4-) [cytoplasm] + 2 Citrate [extracellular] + Fe3+ [extracellular] -> H+ [cytoplasm] + phosphate [cytoplasm] + ADP [cytoplasm] + 2 Citrate [cytoplasm] + Fe3+ [cytoplasm] | several | - | COBRAProtein46 | -
Folate transport via ECF transporter | H2O [cytoplasm] + ATP(4-) [cytoplasm] + Folate [extracellular] -> H+ [cytoplasm] + phosphate [cytoplasm] + ADP [cytoplasm] + Folate [cytoplasm] | several | - | COBRAProtein258 and COBRAProtein147 and COBRAProtein148 and COBRAProtein149 | -
formate transport via diffusion | Formate [extracellular] <-> Formate [cytoplasm] | several | - | - | -
Fumarate transport via diffusion | Fumarate [cytoplasm] <-> Fumarate [extracellular] | several | - | COBRAProtein267 and COBRAProtein268 and COBRAProtein269 and COBRAProtein270 | -
galacturonate transport in via proton symport | H+ [cytoplasm] + D-Galacturonate [cytoplasm] <-> H+ [extracellular] + D-Galacturonate [extracellular] | several | - | - | -
D-galactose transport via ABC system | H2O [cytoplasm] + ATP(4-) [cytoplasm] + D-Galactose [extracellular] -> H+ [cytoplasm] + phosphate [cytoplasm] + ADP [cytoplasm] + D-Galactose [cytoplasm] | several | 3.6.3.17 | COBRAProtein285 and COBRAProtein286 and COBRAProtein287 | -
D-glucosamine transport via PEP:Pyr PTS | Phosphoenolpyruvate [cytoplasm] + D-Glucosamine [extracellular] -> pyruvate [cytoplasm] + D-Glucosamine 6-phosphate [cytoplasm] | several | - | - | -
glucuronate transport in via proton symport | H+ [extracellular] + D-Glucuronate [extracellular] <-> H+ [cytoplasm] + D-Glucuronate [cytoplasm] | several | - | - | -
D-glucose transport via ABC system | H2O [cytoplasm] + ATP(4-) [cytoplasm] + D-Glucose [extracellular] -> H+ [cytoplasm] + phosphate [cytoplasm] + ADP [cytoplasm] + D-Glucose [cytoplasm] | several | 3.6.3.17 | COBRAProtein106 or (COBRAProtein107 and COBRAProtein108 and COBRAProtein109) | -
D-glucose transport via PEP:Pyr PTS | Phosphoenolpyruvate [cytoplasm] + D-Glucose [extracellular] -> D-Glucose 6-phosphate [cytoplasm] + pyruvate [cytoplasm] | several | - | COBRAProtein295 and COBRAProtein296 and COBRAProtein21 and COBRAProtein22 and COBRAProtein24 | -
L-glutamate transport via proton symport, reversible | H+ [extracellular] + L-Glutamate [extracellular] <-> H+ [cytoplasm] + L-Glutamate [cytoplasm] | several | - | - | -
Glycyl-L-asparagine transport via ABC system | H2O [cytoplasm] + ATP(4-) [cytoplasm] + Glycyl-L-asparagine [extracellular] -> H+ [cytoplasm] + phosphate [cytoplasm] + ADP [cytoplasm] + Glycyl-L-asparagine [cytoplasm] | several | - | (COBRAProtein73 and COBRAProtein74 and COBRAProtein75 and COBRAProtein76) or (COBRAProtein77 and COBRAProtein78 and COBRAProtein79 and COBRAProtein80) or (COBRAProtein81 and COBRAProtein82 and COBRAProtein83 and COBRAProtein84) or (COBRAProtein85 and COBRAProtein86 and COBRAProtein87 and COBRAProtein88 and COBRAProtein89) or COBRAProtein90 or COBRAProtein91 | -
Glycyl-L-aspartate transport via ABC system | H2O [cytoplasm] + ATP(4-) [cytoplasm] + Glycyl-L-aspartate [extracellular] -> H+ [cytoplasm] + phosphate [cytoplasm] + ADP [cytoplasm] + Glycyl-L-aspartate [cytoplasm] | several | - | (COBRAProtein73 and COBRAProtein74 and COBRAProtein75 and COBRAProtein76) or (COBRAProtein77 and COBRAProtein78 and COBRAProtein79 and COBRAProtein80) or (COBRAProtein81 and COBRAProtein82 and COBRAProtein83 and COBRAProtein84) or (COBRAProtein85 and COBRAProtein86 and COBRAProtein87 and COBRAProtein88 and COBRAProtein89) or COBRAProtein90 or COBRAProtein91 | -
sn-Glycerol 3-phosphate transport via ABC system | H2O [cytoplasm] + ATP(4-) [cytoplasm] + Glycerol 3-phosphate [extracellular] -> H+ [cytoplasm] + phosphate [cytoplasm] + ADP [cytoplasm] + Glycerol 3-phosphate [cytoplasm] | several | 3.6.3.20 | COBRAProtein314 | -
Glycerate transport in via proton symport reversible | H+ [extracellular] + (R)-Glycerate [extracellular] <-> H+ [cytoplasm] + (R)-Glycerate [cytoplasm] | several | - | - | -
Glycyl-L-glutamine transport via ABC system | H2O [cytoplasm] + ATP(4-) [cytoplasm] + Glycyl-L-glutamine [extracellular] -> H+ [cytoplasm] + phosphate [cytoplasm] + ADP [cytoplasm] + Glycyl-L-glutamine [cytoplasm] | several | - | (COBRAProtein73 and COBRAProtein74 and COBRAProtein75 and COBRAProtein76) or (COBRAProtein77 and COBRAProtein78 and COBRAProtein79 and COBRAProtein80) or (COBRAProtein81 and COBRAProtein82 and COBRAProtein83 and COBRAProtein84) or (COBRAProtein85 and COBRAProtein86 and COBRAProtein87 and COBRAProtein88 and COBRAProtein89) or COBRAProtein90 or COBRAProtein91 | -
Glycyl-L-glutamate transport via ABC system | H2O [cytoplasm] + ATP(4-) [cytoplasm] + Glycyl-L-glutamate [extracellular] -> H+ [cytoplasm] + phosphate [cytoplasm] + ADP [cytoplasm] + Glycyl-L-glutamate [cytoplasm] | several | - | (COBRAProtein73 and COBRAProtein74 and COBRAProtein75 and COBRAProtein76) or (COBRAProtein77 and COBRAProtein78 and COBRAProtein79 and COBRAProtein80) or (COBRAProtein81 and COBRAProtein82 and COBRAProtein83 and COBRAProtein84) or (COBRAProtein85 and COBRAProtein86 and COBRAProtein87 and COBRAProtein88 and COBRAProtein89) or COBRAProtein90 or COBRAProtein91 | -
Glycylglycine transport via ABC system | H2O [cytoplasm] + ATP(4-) [cytoplasm] + Glycyl-glycine [extracellular] -> H+ [cytoplasm] + phosphate [cytoplasm] + ADP [cytoplasm] + Glycyl-glycine [cytoplasm] | several | - | (COBRAProtein73 and COBRAProtein74 and COBRAProtein75 and COBRAProtein76) or (COBRAProtein77 and COBRAProtein78 and COBRAProtein79 and COBRAProtein80) or (COBRAProtein81 and COBRAProtein82 and COBRAProtein83 and COBRAProtein84) or (COBRAProtein85 and COBRAProtein86 and COBRAProtein87 and COBRAProtein88 and COBRAProtein89) or COBRAProtein90 or COBRAProtein91 | -
Glycylleucine transport via ABC system | H2O [cytoplasm] + ATP(4-) [cytoplasm] + Glycylleucine [extracellular] -> H+ [cytoplasm] + phosphate [cytoplasm] + ADP [cytoplasm] + Glycylleucine [cytoplasm] | several | - | (COBRAProtein73 and COBRAProtein74 and COBRAProtein75 and COBRAProtein76) or (COBRAProtein77 and COBRAProtein78 and COBRAProtein79 and COBRAProtein80) or (COBRAProtein81 and COBRAProtein82 and COBRAProtein83 and COBRAProtein84) or (COBRAProtein85 and COBRAProtein86 and COBRAProtein87 and COBRAProtein88 and COBRAProtein89) or COBRAProtein90 or COBRAProtein91 | -
Glycyl-L-methionine transport via ABC system | H2O [cytoplasm] + ATP(4-) [cytoplasm] + Glycyl-L-methionine [extracellular] -> H+ [cytoplasm] + phosphate [cytoplasm] + ADP [cytoplasm] + Glycyl-L-methionine [cytoplasm] | several | - | (COBRAProtein73 and COBRAProtein74 and COBRAProtein75 and COBRAProtein76) or (COBRAProtein77 and COBRAProtein78 and COBRAProtein79 and COBRAProtein80) or (COBRAProtein81 and COBRAProtein82 and COBRAProtein83 and COBRAProtein84) or (COBRAProtein85 and COBRAProtein86 and COBRAProtein87 and COBRAProtein88 and COBRAProtein89) or COBRAProtein90 or COBRAProtein91 | -
Glycyl-L-phenylalanine transport via ABC system | H2O [cytoplasm] + ATP(4-) [cytoplasm] + Glycylphenylalanine [extracellular] -> H+ [cytoplasm] + phosphate [cytoplasm] + ADP [cytoplasm] + Glycylphenylalanine [cytoplasm] | several | - | (COBRAProtein73 and COBRAProtein74 and COBRAProtein75 and COBRAProtein76) or (COBRAProtein77 and COBRAProtein78 and COBRAProtein79 and COBRAProtein80) or (COBRAProtein81 and COBRAProtein82 and COBRAProtein83 and COBRAProtein84) or (COBRAProtein85 and COBRAProtein86 and COBRAProtein87 and COBRAProtein88 and COBRAProtein89) or COBRAProtein90 or COBRAProtein91 | -
Glycyl-L-proline transport via ABC system | H2O [cytoplasm] + ATP(4-) [cytoplasm] + Glycylproline [extracellular] -> H+ [cytoplasm] + phosphate [cytoplasm] + ADP [cytoplasm] + Glycylproline [cytoplasm] | several | - | (COBRAProtein73 and COBRAProtein74 and COBRAProtein75 and COBRAProtein76) or (COBRAProtein77 and COBRAProtein78 and COBRAProtein79 and COBRAProtein80) or (COBRAProtein81 and COBRAProtein82 and COBRAProtein83 and COBRAProtein84) or (COBRAProtein85 and COBRAProtein86 and COBRAProtein87 and COBRAProtein88 and COBRAProtein89) or COBRAProtein90 or COBRAProtein91 | -
Glycyl-L-tyrosine transport via ABC system | H2O [cytoplasm] + ATP(4-) [cytoplasm] + Glycyl-L-tyrosine [extracellular] -> H+ [cytoplasm] + phosphate [cytoplasm] + ADP [cytoplasm] + Glycyl-L-tyrosine [cytoplasm] | several | - | (COBRAProtein73 and COBRAProtein74 and COBRAProtein75 and COBRAProtein76) or (COBRAProtein77 and COBRAProtein78 and COBRAProtein79 and COBRAProtein80) or (COBRAProtein81 and COBRAProtein82 and COBRAProtein83 and COBRAProtein84) or (COBRAProtein85 and COBRAProtein86 and COBRAProtein87 and COBRAProtein88 and COBRAProtein89) or COBRAProtein90 or COBRAProtein91 | -

Subsystem: Transport, Extracellular